One subsystem of Path2Models BMID000000141014, a genome-scale metabolic model of Enterobacter asburiae (strain LF7a): 3 reactions and 2 genes.
The model assigns no subsystems; reactions are grouped by the KEGG pathway of their KEGG reaction, so a group may be only a fragment of its pathway. Arrows are two-way because the pipeline did not curate directions.

reaction | equation | compartment | EC | gene rule | PMID
Digalactosylceramide galactohydrolase | H2O + lactosyl-N-acylsphingosine <=> D-galactosyl-N-acylsphingosine + D-galactopyranose | intracellular | 3.2.1.22 | Entas_4372 | -
R06099 | H2O + lactosyl-N-acylsphingosine <=> beta-D-glucosyl-(1<->1)-ceramide + D-galactopyranose | intracellular | 3.2.1.23 | Entas_0962 | -
UDP-galactose:beta-D-glucosyl-(1<->1)-ceramide beta-1,4-galactosyltransferase | H(+) + UDP + lactosyl-N-acylsphingosine <=> beta-D-glucosyl-(1<->1)-ceramide + UDP-alpha-D-galactose | intracellular | 2.4.1.274, 2.4.1.275 | Entas_0962 | -

Subsystem: Sphingolipid metabolism